Lactobacillus salivarius strain 866_LSAL (Tjmoutinho/Lactobacillus): Ubiquinone and other terpenoid-quinone biosynthesis
Organism: Ligilactobacillus salivarius
12 reactions and 6 genes.
The model file names no subsystems; reactions are grouped by the subsystem or pathway that their identifiers have in BiGG, VMH, KEGG or MetaCyc, so a group may be only a fragment of its pathway.

1. L-Tyrosine:2-oxoglutarate aminotransferase, EC 2.6.1.1, 2.6.1.5, 2.6.1.57
   2-Oxoglutarate + L-Tyrosine <=> L-Glutamate + p-hydroxyphenylpyruvate  (cytosol)
   Genes: (1624_._27_._peg_._1186 or 1624_._27_._peg_._267 or 1624_._27_._peg_._701) or 1624_._27_._peg_._1014

2. O-Succinylbenzoate:CoA ligase (AMP-forming), EC 6.2.1.26
   ATP + CoA + Succinylbenzoate <=> PPi + AMP + H+ + Succinylbenzoyl-CoA  (cytosol)
   Genes: 1624_._27_._peg_._156

3. 4-(2-carboxyphenyl)-4-oxobutanoyl-CoA dehydratase (cyclizing), EC 4.1.3.36
   H+ + Succinylbenzoyl-CoA => H2O + 1,4-Dihydroxy-2-naphthoyl-CoA  (cytosol)
   Genes: 1624_._27_._peg_._155

4. rxn03397_c, EC 2.1.1.201
   S-Adenosyl-L-methionine + 2-Octaprenyl-6-methoxy-1,4-benzoquinone => S-Adenosyl-homocysteine + H+ + 2-Octaprenyl-3-methyl-6-methoxy-1,4-benzoquinone  (cytosol)

5. 2-Octaprenyl-3-methyl-6-methoxy-1,4-benzoquinone ,NADPH2:oxygen oxidoreductase, EC 1.14.13.-
   NADPH + O2 + H+ + 2-Octaprenyl-3-methyl-6-methoxy-1,4-benzoquinone => H2O + NADP + 2-Octaprenyl-3-methyl-5-hydroxy-6-methoxy-1,4-benzoquinone  (cytosol)

6. 3-demethylubiquinone-9 3-o-methyltransferase, EC 2.1.1.64
   S-Adenosyl-L-methionine + 2-Octaprenyl-3-methyl-5-hydroxy-6-methoxy-1,4-benzoquinone => S-Adenosyl-homocysteine + H+ + Ubiquinone-8  (cytosol)

7. Chorismate hydroxymutase, EC 5.4.4.2, 5.4.99.6
   Isochorismate => Chorismate  (cytosol)

8. chorismate pyruvate-lyase (4-hydroxybenzoate-forming), EC 4.1.3.40
   Chorismate => Pyruvate + 4-Hydroxybenzoate  (cytosol)

9. all-trans-octaprenyl-diphosphate:4-hydroxybenzoate 3-octaprenyltransferase, EC 2.5.1.-, 2.5.1.39
   4-Hydroxybenzoate + Farnesylfarnesylgeraniol => PPi + H+ + 3-Octaprenyl-4-hydroxybenzoate  (cytosol)

10. 3-octaprenyl-4-hydroxybenzoate carboxy-lyase, EC 4.1.1.-
   H+ + 3-Octaprenyl-4-hydroxybenzoate => CO2 + 2-Octaprenylphenol  (cytosol)

11. (1R,6R)-6-hydroxy-2-succinylcyclohexa-2,4-diene-1-carboxylate hydrolyase (2-succinylbenzoate-forming), EC 4.2.1.113
   H2O + Succinylbenzoate => SHCHC  (cytosol)

12. S-adenosyl-L-methionine:3-(all-trans-octaprenyl)benzene-1,2-diol 2-O-methyltransferase, EC 2.1.1.222
   S-Adenosyl-L-methionine + 2-Octaprenyl-6-hydroxyphenol => S-Adenosyl-homocysteine + H+ + 2-Octaprenyl-6-methoxyphenol  (cytosol)

Genes: 1624_._27_._peg_._1186, 1624_._27_._peg_._267, 1624_._27_._peg_._701, 1624_._27_._peg_._1014, 1624_._27_._peg_._155, 1624_._27_._peg_._156